One subsystem of Model Exported from COBRA Toolbox (emilpaulitz/PCM), a genome-scale metabolic model of an organism or community that the file does not name: 5 reactions and 3 genes.

- [PR010401] Phytyl_diphosphate + 2-Carboxy-1,4-naphthoquinone + 0.865382 prot_Q0WUA3 => Diphosphate, Pyrophosphate + 2-Phytyl-1,4-naphthoquinone + CO2, carbon dioxide in the chloroplast. phytyl-diphosphate:2-carboxy-1,4-naphthoquinone phytyltransferase (EC 2.5.1.130), encoded by At1g60600. Evidence and GPR from Uniprot or BRENDA
- NADPH + H+, proton + 2-Phytyl-1,4-naphthoquinone + 1.78686 prot_Q8GXR9 => NADP+ + Demethylphylloquinol in the chloroplast. NADPH:demethylphylloquinone oxidoreductase (EC 1.6.5.12), encoded by At5g08740.
- Demethylphylloquinol + S-Adenosylmethionine + 18.3403 prot_Q3ED65 => H+, proton + Phylloquinol + Adenosylhomocysteine in the chloroplast. S-adenosyl-L-methionine:2-phytyl-1,4-naphthoquinol C-methyltransferase (EC 2.1.1.329), encoded by At1g23360.
- H+, proton + Phylloquinol + Adenosylhomocysteine + 18.3403 prot_Q3ED65 => Demethylphylloquinol + S-Adenosylmethionine in the chloroplast. S-adenosyl-L-methionine:2-phytyl-1,4-naphthoquinol C-methyltransferase (reversible) (EC 2.1.1.329), encoded by At1g23360.
- NADP+ + Demethylphylloquinol + 3.08091 prot_Q8GXR9 => NADPH + H+, proton + 2-Phytyl-1,4-naphthoquinone in the chloroplast. NADPH:demethylphylloquinone oxidoreductase (reversible) (EC 1.6.5.12), encoded by At5g08740.

Subsystem: MetaCyc:phylloquinol biosynthesis